Galactose metabolism in an organism or community that the file does not name
Subsystem of bin22.fa_assembly.RAST.mdl (vicru93/Community-scale-metabolic-modelling-in-AD), a genome-scale metabolic model of an organism or community that the file does not name. It holds 5 reactions and 10 genes.
The model file names no subsystems; reactions are grouped by the subsystem or pathway that their identifiers have in BiGG, VMH, KEGG or MetaCyc, so a group may be only a fragment of its pathway.

reaction | equation | compartment | EC | gene rule | PMID
UTP:D-Tagatose 6-phosphate 1-phosphotransferase | UTP + D-Tagatose 6-phosphate → UDP + H+ + D-Tagatose 1,6-biphosphate | cytosol | 2.7.1.11 | bin22.fa_assembly.RAST.CDS.2553 and bin22.fa_assembly.RAST.CDS.2553_mRNA and bin22.fa_assembly.RAST.CDS.16_mRNA and bin22.fa_assembly.RAST.CDS.16 and bin22.fa_assembly.RAST.CDS.1139_mRNA and bin22.fa_assembly.RAST.CDS.1139 | -
ATP:D-tagatose-6-phosphate 1-phosphotransferase | ATP + D-Tagatose 6-phosphate ⇌ ADP + H+ + D-Tagatose 1,6-biphosphate | cytosol | 2.7.1.144, 2.7.1.11, 2.7.1.56 | bin22.fa_assembly.RAST.CDS.2553 and bin22.fa_assembly.RAST.CDS.2553_mRNA and bin22.fa_assembly.RAST.CDS.16_mRNA and bin22.fa_assembly.RAST.CDS.16 and bin22.fa_assembly.RAST.CDS.1139_mRNA and bin22.fa_assembly.RAST.CDS.1139 | -
ITP:D-Tagatose 6-phosphate 1-phosphotransferase | ITP + D-Tagatose 6-phosphate ⇌ H+ + IDP + D-Tagatose 1,6-biphosphate | cytosol | 2.7.1.11 | bin22.fa_assembly.RAST.CDS.2553 and bin22.fa_assembly.RAST.CDS.2553_mRNA and bin22.fa_assembly.RAST.CDS.16_mRNA and bin22.fa_assembly.RAST.CDS.16 and bin22.fa_assembly.RAST.CDS.1139_mRNA and bin22.fa_assembly.RAST.CDS.1139 | -
CTP:D-Tagatose 6-phosphate 1-phosphotransferase | CTP + D-Tagatose 6-phosphate → H+ + CDP + D-Tagatose 1,6-biphosphate | cytosol | 2.7.1.11 | bin22.fa_assembly.RAST.CDS.2553 and bin22.fa_assembly.RAST.CDS.2553_mRNA and bin22.fa_assembly.RAST.CDS.16_mRNA and bin22.fa_assembly.RAST.CDS.16 and bin22.fa_assembly.RAST.CDS.1139_mRNA and bin22.fa_assembly.RAST.CDS.1139 | -
UDPglucose 4-epimerase | UDP-glucose ⇌ UDP-galactose | cytosol | 5.1.3.2 | bin22.fa_assembly.RAST.CDS.352 and bin22.fa_assembly.RAST.CDS.1456_mRNA and bin22.fa_assembly.RAST.CDS.1456 and bin22.fa_assembly.RAST.CDS.352_mRNA | -

Genes: bin22.fa_assembly.RAST.CDS.2553, bin22.fa_assembly.RAST.CDS.2553_mRNA, bin22.fa_assembly.RAST.CDS.16_mRNA, bin22.fa_assembly.RAST.CDS.16, bin22.fa_assembly.RAST.CDS.1139_mRNA, bin22.fa_assembly.RAST.CDS.1139, bin22.fa_assembly.RAST.CDS.352, bin22.fa_assembly.RAST.CDS.1456_mRNA, bin22.fa_assembly.RAST.CDS.1456, bin22.fa_assembly.RAST.CDS.352_mRNA